Arginine and proline metabolism in Escherichia coli TW07793
Subsystem of AGORA2 Escherichia coli TW07793, a genome-scale metabolic model of Escherichia coli TW07793, version 2.01. It holds 34 reactions and 30 genes.

1. 5-deoxyadenosine nuclosidase (5DOAN)
   5-Deoxyadenosine + H2O -> 5-deoxyribose + Adenine  (cytosol)

2. Trans-aconitate methyltransferase (ACONMT), EC 2.1.1.144
   trans-Aconitate + S-Adenosyl-L-methionine -> E-3-carboxy-2-pentenedioate 6-methyl ester + S-Adenosyl-L-homocysteine  (cytosol)
   Genes: ECTW07793_RS12335
   MetaNetX MNXR441

3. acetylornithine transaminase (ACOTA), EC 2.6.1.11
   N(2)-acetyl-L-ornithine + 2-Oxoglutarate <-> 2-acetamido-5-oxopentanoate + L-glutamate  (cytosol)
   Genes: 869693.5.2558_7.peg
   MetaNetX MNXR30610

4. glutamate 5-kinase (GLU5K), EC 2.7.2.11
   ATP + L-glutamate -> ADP + L-Glutamate 5-phosphate  (cytosol)
   Genes: 869693.5.3275.peg
   MetaNetX MNXR32778

5. Glutamate-5-semialdehyde dehydrogenase, reversible (G5SDr), EC 1.2.1.41
   L-Glutamate 5-phosphate + H+ + NADPH <-> L-Glutamate 5-semialdehyde + NADP+ + phosphate  (cytosol)
   Genes: 869693.5.3276.peg
   MetaNetX MNXR2454

6. ornithine transacetylase (ORNTAC), EC 2.3.1.35
   N(2)-acetyl-L-ornithine + L-glutamate <-> N-acetyl-L-glutamate(2-) + Ornithine  (cytosol)
   Genes: 869693.5.2557_17.peg
   MetaNetX MNXR32051

7. acetylglutamate kinase (ACGK), EC 2.7.2.8
   N-acetyl-L-glutamate(2-) + ATP -> N-acetyl-L-gamma-glutamyl phosphate(3-) + ADP  (cytosol)
   Genes: ECTW07793_RS08990
   MetaNetX MNXR382

8. Adenosylmethionine Decarboxylase (ADMDC), EC 4.1.1.50
   S-Adenosyl-L-methionine + H+ -> S-Adenosylmethioninamine + CO2  (cytosol)
   Genes: ECTW07793_RS06235
   Rhea 15984; KEGG R00178; MetaNetX MNXR95455

9. allophanate hydrolase (ALPHNH), EC 3.5.1.54
   Allophanate + H2O + 3 H+ -> 2 CO2 + 2 Ammonium  (cytosol)
   Genes: ECTW07793_RS03140 and ECTW07793_RS03135
   MetaNetX MNXR81667

10. amidase (AMID), EC 3.5.1.4
   4-Guanidinobutanamide + H2O -> 4-Guanidinobutanoate + Ammonium  (cytosol)
   Genes: ECTW07793_RS05760
   MetaNetX MNXR81677

11. amidase (AMID2), EC 3.5.1.4
   H2O + 2-Phenylacetamide -> Ammonium + phenylacetate  (cytosol)
   Genes: ECTW07793_RS05760
   MetaNetX MNXR81678

12. amidase (AMID4), EC 3.5.1.4
   Acetamide + H2O -> Acetate + Ammonium  (cytosol)
   Genes: ECTW07793_RS05760
   MetaNetX MNXR81680

13. amidase (AMID5), EC 3.5.1.4
   Acrylamide + H2O -> acrylate + Ammonium  (cytosol)
   Genes: ECTW07793_RS05760
   MetaNetX MNXR81681

14. Arginine deiminase (ARGDA), EC 3.5.3.6
   L-arginine + H2O -> L-citrulline + Ammonium  (cytosol)
   Genes: ECTW07793_RS07375
   MetaNetX MNXR81722

15. arginine decarboxylase (ARGDC), EC 4.1.1.19
   L-arginine + H+ -> agmatinium(2+) + CO2  (cytosol)
   Genes: ECTW07793_RS08055 or ECTW07793_RS19480
   MetaNetX MNXR778

16. agmatinase (AGMT), EC 3.5.3.11
   agmatinium(2+) + H2O -> Putrescine + Urea  (cytosol)
   Genes: ECTW07793_RS19490
   MetaNetX MNXR558

17. Putrescine Transaminase (PTRCTA), EC 2.6.1.29
   2-Oxoglutarate + Putrescine -> 4-Aminobutanal + L-glutamate  (cytosol)
   Genes: ECTW07793_RS18690
   MetaNetX MNXR32288

18. Arginine succinyltransferase (AST), EC 2.3.1.109
   L-arginine + Succinyl-CoA -> CoA + H+ + N2-Succinyl-L-arginine  (cytosol)
   Genes: ECTW07793_RS11145
   MetaNetX MNXR879

19. Succinylarginine dihydrolase (SADH), EC 2.6.1.69
   2 H2O + 2 H+ + N2-Succinyl-L-arginine -> CO2 + 2 Ammonium + N2-Succinyl-L-ornithine  (cytosol)
   Genes: ECTW07793_RS11155
   MetaNetX MNXR84149

20. Succinylornithine transaminase (SOTA), EC 2.6.1.81
   2-Oxoglutarate + N2-Succinyl-L-ornithine -> L-glutamate + N2-Succinyl-L-glutamate 5-semialdehyde  (cytosol)
   Genes: ECTW07793_RS11140
   MetaNetX MNXR32423

21. Succinylglutamic semialdehyde dehydrogenase (SGSAD), EC 1.2.1.71
   H2O + NAD+ + N2-Succinyl-L-glutamate 5-semialdehyde -> 2 H+ + NADH + N2-Succinyl-L-glutamate  (cytosol)
   Genes: ECTW07793_RS11150
   MetaNetX MNXR4831

22. Succinylglutamate desuccinylase (SGDS), EC 3.5.1.96
   H2O + N2-Succinyl-L-glutamate -> L-glutamate + Succinate  (cytosol)
   Genes: ECTW07793_RS11160
   MetaNetX MNXR32394

23. Carbamate kinase (CBMKr), EC 2.7.2.2
   ATP + CO2 + Ammonium <-> ADP + Carbamoyl phosphate + 2 H+  (cytosol)
   Genes: ECTW07793_RS04665 or ECTW07793_RS03840 or ECTW07793_RS07380
   MetaNetX MNXR81878

24. L-Erythro-4-Hydroxyglutamate:2-Oxoglutarate Aminotransferase (EHGLAT), EC 2.6.1.1
   2-Oxoglutarate + erythro-4-hydroxy-L-glutamate(1-) -> 4-hydroxy-2-oxoglutarate(2-) + L-glutamate  (cytosol)
   Genes: ECTW07793_RS01990
   MetaNetX MNXR33771

25. 2-dehydro-3-deoxy-phosphogluconate aldolase (DDPGA), EC 4.1.2.14
   4-hydroxy-2-oxoglutarate(2-) <-> glyoxylate + Pyruvate  (cytosol)
   Genes: ECTW07793_RS10725 and ECTW07793_RS10725
   MetaNetX MNXR1487

26. methylthioadenosine nucleosidase (MTAN), EC 3.2.2.16
   5-Methylthioadenosine + H2O -> 5-Methylthio-D-ribose + Adenine  (cytosol)
   Genes: ECTW07793_RS06050 and ECTW07793_RS06050
   MetaNetX MNXR3638

27. L-ProlineNADP+ 5-oxidoreductase (P5CRyr), EC 1.5.1.2
   NADP+ + L-proline <-> 1-Pyrroline-5-carboxylate + 2 H+ + NADPH  (cytosol)
   Genes: ECTW07793_RS04480
   MetaNetX MNXR7299

28. L-ProlineNAD+ 5-Oxidoreductase (PRO1x), EC 1.5.1.2, 1.5.99.8
   NAD+ + L-proline -> 1-Pyrroline-5-carboxylate + 2 H+ + NADH  (cytosol)
   Genes: ECTW07793_RS04480
   Rhea 14108; KEGG R01248; MetaNetX MNXR102303

29. Proline Dehydrogenase (PROD2), EC 1.5.-.-, 1.5.99.8
   FAD + L-proline -> 1-Pyrroline-5-carboxylate + FADH2 + H+  (cytosol)
   Genes: ECTW07793_RS01615
   KEGG R10507; MetaNetX MNXR103187

30. Proline dehydrogenase (trans-4-Hydroxy-L-proline) (PROD3), EC 1.5.99.8
   trans-4-hydroxy-L-proline + FAD <-> L-1-Pyrroline-3-hydroxy-5-carboxylate + FADH2 + H+  (cytosol)
   Genes: ECTW07793_RS01615
   MetaNetX MNXR85051

31. Glutathionylspermidine amidase (GSPMDA), EC 3.5.1.78
   Glutathionylspermidine + H2O -> Reduced glutathione + Spermidine  (cytosol)
   Genes: ECTW07793_RS19095
   MetaNetX MNXR2822

32. Glutathionylspermidine synthetase (GSPMDS), EC 6.3.1.8
   ATP + Reduced glutathione + Spermidine -> ADP + Glutathionylspermidine + H+ + phosphate  (cytosol)
   Genes: ECTW07793_RS19095
   MetaNetX MNXR2823

33. Spermidine acetyltransferase (SPMDAT1), EC 2.3.1.57
   Acetyl-CoA + Spermidine -> N(1)-acetylspermidinium(2+) + CoA + H+  (cytosol)
   Genes: ECTW07793_RS11935
   MetaNetX MNXR104491

34. Spermidine acetyltransferase (N8) (SPMDAT2), EC 2.3.1.57, 2.6.1.29
   Acetyl-CoA + Spermidine -> CoA + H+ + N(8)-acetylspermidinium(2+)  (cytosol)
   Genes: ECTW07793_RS11935
   MetaNetX MNXR104492

Genes: ECTW07793_RS08990, ECTW07793_RS12335, 869693.5.2558_7.peg, ECTW07793_RS06235, ECTW07793_RS19490, ECTW07793_RS03140, ECTW07793_RS03135, ECTW07793_RS05760, ECTW07793_RS07375, ECTW07793_RS08055, ECTW07793_RS19480, ECTW07793_RS11145, ECTW07793_RS04665, ECTW07793_RS03840, ECTW07793_RS07380, ECTW07793_RS10725, ECTW07793_RS01990, 869693.5.3276.peg, 869693.5.3275.peg, ECTW07793_RS19095, ECTW07793_RS06050, 869693.5.2557_17.peg, ECTW07793_RS04480, ECTW07793_RS01615, ECTW07793_RS18690, ECTW07793_RS11155, ECTW07793_RS11160, ECTW07793_RS11150, ECTW07793_RS11140, ECTW07793_RS11935